1703332.0 (lanl/friendlyNets): Folate biosynthesis
Organism: Butyribacter intestini
8 reactions and 4 genes.
The model file names no subsystems; reactions are grouped by the subsystem or pathway that their identifiers have in BiGG, VMH, KEGG or MetaCyc, so a group may be only a fragment of its pathway.

1. GTP 8,9-hydrolase (rxn00302_c0), EC 3.5.4.16
   H2O + GTP => Formamidopyrimidine nucleoside triphosphate  (cytosol)
   Genes: WP_243020519.1

2. formamidopyrimidine nucleoside triphosphate amidohydrolase (rxn03419_c0), EC 3.5.4.16
   Formamidopyrimidine nucleoside triphosphate + H2O <=> 2,5-Diaminopyrimidine nucleoside triphosphate + Formate + H+  (cytosol)
   Genes: WP_243020519.1

3. 2,5-Diaminopyrimidine nucleoside triphosphate mutase (rxn03421_c0), EC 3.5.4.16
   2,5-Diaminopyrimidine nucleoside triphosphate <=> 2,5-Diamino-6-(5'-triphosphoryl-3',4'-trihydroxy-2'-oxopentyl)- amino-4-oxopyrimidine  (cytosol)
   Genes: WP_243020519.1

4. 2-Amino-4-hydroxy-6-(erythro-1,2,3-trihydroxypropyl) dihydropteridine triphosphate hydrolase (rxn03174_c0), EC 3.5.4.16
   2,5-Diamino-6-(5'-triphosphoryl-3',4'-trihydroxy-2'-oxopentyl)- amino-4-oxopyrimidine => 7,8-Dihydroneopterin 3'-triphosphate + H2O  (cytosol)
   Genes: WP_243020519.1

5. 2-Amino-4-hydroxy-6-(erythro-1,2,3-trihydroxypropyl) dihydropteridine triphosphate phosphohydrolase (alkaline optimum) (rxn03167_c0), EC 3.1.3.1
   3 H2O + 7,8-Dihydroneopterin 3'-triphosphate => Dihydroneopterin + 3 Phosphate + 3 H+  (cytosol)
   Genes: WP_270467212.1

6. 7,8-dihydropteroate:L-glutamate ligase (ADP-forming) (rxn01603_c0), EC 6.3.2.12, 6.3.2.17
   Dihydropteroate + ATP + L-Glutamate => Dihydrofolate + ADP + Phosphate + H+  (cytosol)
   Genes: WP_055942845.1 and WP_055942845.1

7. Tetrahydrofolate:L-glutamate gamma-ligase (ADP-forming) (rxn00689_c0), EC 6.3.2.17
   ATP + L-Glutamate + Tetrahydrofolate => THF-L-glutamate + ADP + Phosphate + H+  (cytosol)
   Genes: WP_055942845.1

8. 7-aminomethyl-7-carbaguanine:NADP+ oxidoreductase (rxn07436_c0), EC 1.7.1.13
   Base Q + 2 NADP <=> 7-Cyano-7-deazaguanine + 2 NADPH + 3 H+  (cytosol)
   Genes: WP_022013075.1